Carbon metabolism - Yersinia pestis PBM19
KEGG pathway ypw01200
Organism: Yersinia pestis PBM19 (Prokaryotes > Bacteria > Enterobacteria > Yersinia)
Projected from a reference pathway through KEGG orthologs, so not all of it need apply to this organism.
Class: Pathway map

Carbon metabolism is the most basic aspect of life. This map presents an overall view of central carbon metabolism, where the number of carbons is shown for each compound denoted by a circle, excluding a cofactor (CoA, CoM, THF, or THMPT) that is replaced by an asterisk. The map contains carbon utilization pathways of glycolysis (map00010), pentose phosphate pathway (map00030), and citrate cycle (map00020), and six known carbon fixation pathways (map00710 and map00720) as well as some pathways of methane metabolism (map00680). The six carbon fixation pathways are: (1) reductive pentose phosphate cycle (Calvin cycle) in plants and cyanobacteria that perform oxygenic photosynthesis, (2) reductive citrate cycle in photosynthetic green sulfur bacteria and some chemolithoautotrophs, (3) 3-hydroxypropionate bi-cycle in photosynthetic green nonsulfur bacteria, two variants of 4-hydroxybutyrate pathways in Crenarchaeota called (4) hydroxypropionate-hydroxybutyrate cycle and (5) dicarboxylate-hydroxybutyrate cycle, and (6) reductive acetyl-CoA pathway in methanogenic bacteria.

## Pentose phosphate pathway (Pentose phosphate cycle) (module M00004, complete in this genome)
1. beta-D-Glucose 6-phosphate => D-Glucono-1,5-lactone 6-phosphate. beta-D-Glucose 6-phosphate + NADP+ <=> D-Glucono-1,5-lactone 6-phosphate + NADPH + H+ (R02736, EC 1.1.1.363, 1.1.1.49). Catalysed by glucose-6-phosphate 1-dehydrogenase: zwf (CH59_4057). Alternatively: beta-D-Glucose 6-phosphate + NAD+ <=> D-Glucono-1,5-lactone 6-phosphate + NADH + H+ (R10907, EC 1.1.1.363). Catalysed by glucose-6-phosphate 1-dehydrogenase: zwf.
2. D-Glucono-1,5-lactone 6-phosphate => 6-Phospho-D-gluconate. D-Glucono-1,5-lactone 6-phosphate + H2O <=> 6-Phospho-D-gluconate (R02035, EC 3.1.1.31). Catalysed by 6-phosphogluconolactonase: CH59_697.
3. 6-Phospho-D-gluconate => D-Ribulose 5-phosphate. 6-Phospho-D-gluconate + NADP+ <=> D-Ribulose 5-phosphate + CO2 + NADPH + H+ (R01528, EC 1.1.1.44). Catalysed by 6-phosphogluconate dehydrogenase: gnd (CH59_297). Alternatively: 6-Phospho-D-gluconate + NAD+ <=> D-Ribulose 5-phosphate + CO2 + NADH + H+ (R10221, EC 1.1.1.343). Catalysed by 6-phosphogluconate dehydrogenase: gnd.
4. D-Ribulose 5-phosphate <=> D-Xylulose 5-phosphate (R01529, EC 5.1.3.1). Catalysed by ribulose-phosphate 3-epimerase: rpe (CH59_2247).
5. From the product of step 3: D-Ribulose 5-phosphate <=> D-Ribose 5-phosphate. D-Ribose 5-phosphate <=> D-Ribulose 5-phosphate (R01056, EC 5.3.1.6). Catalysed by ribose 5-phosphate isomerase A: rpiA (CH59_551), rpiA (CH59_949); ribose 5-phosphate isomerase B: rpiB (CH59_2696).
6. D-Ribose 5-phosphate + D-Xylulose 5-phosphate <=> Sedoheptulose 7-phosphate + D-Glyceraldehyde 3-phosphate. Sedoheptulose 7-phosphate + D-Glyceraldehyde 3-phosphate <=> D-Ribose 5-phosphate + D-Xylulose 5-phosphate (R01641, EC 2.2.1.1). Catalysed by transketolase: CH59_2735, CH59_2736, tkt (CH59_940).
7. Sedoheptulose 7-phosphate + D-Glyceraldehyde 3-phosphate <=> D-Erythrose 4-phosphate + D-Fructose 6-phosphate (R08575, EC 2.2.1.2). Catalysed by transaldolase: tal (CH59_1396).
8. D-Erythrose 4-phosphate + D-Xylulose 5-phosphate <=> D-Fructose 6-phosphate + D-Glyceraldehyde 3-phosphate. D-Fructose 6-phosphate + D-Glyceraldehyde 3-phosphate <=> D-Erythrose 4-phosphate + D-Xylulose 5-phosphate (R01067, EC 2.2.1.1). Catalysed by transketolase: CH59_2735, CH59_2736, tkt.
9. D-Fructose 6-phosphate <=> alpha-D-Glucose 6-phosphate. alpha-D-Glucose 6-phosphate <=> D-Fructose 6-phosphate (R13199, EC 5.3.1.9). Catalysed by glucose-6-phosphate isomerase: pgi (CH59_1630).
10. alpha-D-Glucose 6-phosphate <=> beta-D-Glucose 6-phosphate (R02739, EC 5.3.1.9). Catalysed by glucose-6-phosphate isomerase: pgi.

## Glycolysis (Embden-Meyerhof pathway), glucose => pyruvate (module M00001, complete in this genome)
1. alpha-D-Glucose => alpha-D-Glucose 6-phosphate. ATP + alpha-D-Glucose <=> ADP + alpha-D-Glucose 6-phosphate (R01786, EC 2.7.1.2). Catalysed by glucokinase: glk (CH59_3099).
2. alpha-D-Glucose 6-phosphate <=> D-Fructose 6-phosphate. Reaction R13199 (pgi), as in step 9 of module M00004.
3. D-Fructose 6-phosphate => D-Fructose 1,6-bisphosphate. ATP + D-Fructose 6-phosphate <=> ADP + D-Fructose 1,6-bisphosphate (R00756, EC 2.7.1.11). Catalysed by 6-phosphofructokinase 1: pfkA (CH59_2171).
4. D-Fructose 1,6-bisphosphate <=> Glycerone phosphate + D-Glyceraldehyde 3-phosphate (R01068, EC 4.1.2.13). Catalysed by fructose-bisphosphate aldolase, class II: CH59_1908, fbaA (CH59_944).
5. Glycerone phosphate <=> D-Glyceraldehyde 3-phosphate. D-Glyceraldehyde 3-phosphate <=> Glycerone phosphate (R01015, EC 5.3.1.1). Catalysed by triosephosphate isomerase (TIM): tpiA (CH59_2179).
6. D-Glyceraldehyde 3-phosphate <=> 3-Phospho-D-glyceroyl phosphate. D-Glyceraldehyde 3-phosphate + Orthophosphate + NAD+ <=> 3-Phospho-D-glyceroyl phosphate + NADH + H+ (R01061, EC 1.2.1.12). Catalysed by glyceraldehyde 3-phosphate dehydrogenase (phosphorylating): gap (CH59_3966).
7. 3-Phospho-D-glyceroyl phosphate <=> 3-Phospho-D-glycerate. ATP + 3-Phospho-D-glycerate <=> ADP + 3-Phospho-D-glyceroyl phosphate (R01512, EC 2.7.2.3). Catalysed by phosphoglycerate kinase: CH59_943.
8. 3-Phospho-D-glycerate <=> 2-Phospho-D-glycerate. 2-Phospho-D-glycerate <=> 3-Phospho-D-glycerate (R01518, EC 5.4.2.11, 5.4.2.12). Catalysed by 2,3-bisphosphoglycerate-dependent phosphoglycerate mutase: gpmA (CH59_713); 2,3-bisphosphoglycerate-independent phosphoglycerate mutase: gpmI (CH59_2158); 2,3-bisphosphoglycerate-dependent phosphoglycerate mutase: CH59_1406.
9. 2-Phospho-D-glycerate <=> Phosphoenolpyruvate. 2-Phospho-D-glycerate <=> Phosphoenolpyruvate + H2O (R00658, EC 4.2.1.11). Catalysed by enolase 1/2/3: eno (CH59_2671).
10. Phosphoenolpyruvate => Pyruvate. ATP + Pyruvate <=> ADP + Phosphoenolpyruvate (R00200, EC 2.7.1.40). Catalysed by pyruvate kinase: pyk (CH59_4059), pyk (CH59_4225).

## Glyoxylate cycle (module M00012, complete in this genome)
1. Acetyl-CoA + Oxaloacetate <=> Citrate. Citrate + CoA <=> Acetyl-CoA + H2O + Oxaloacetate (R00351, EC 2.3.3.1). Catalysed by citrate synthase: gltA (CH59_744).
2. Citrate => cis-Aconitate. Citrate <=> cis-Aconitate + H2O (R01325, EC 4.2.1.3). Catalysed by aconitate hydratase: acnA (CH59_3899); aconitate hydratase 2 / 2-methylisocitrate dehydratase: acnB (CH59_2633).
3. cis-Aconitate => Isocitrate. Isocitrate <=> cis-Aconitate + H2O (R01900, EC 4.2.1.3). Catalysed by aconitate hydratase: acnA; aconitate hydratase 2 / 2-methylisocitrate dehydratase: acnB.
4. Isocitrate => Glyoxylate. Isocitrate <=> Succinate + Glyoxylate (R00479, EC 4.1.3.1). Catalysed by isocitrate/methylisocitrate lyase: aceA (CH59_1638).
5. Acetyl-CoA + Glyoxylate <=> (S)-Malate. (S)-Malate + CoA <=> Acetyl-CoA + H2O + Glyoxylate (R00472, EC 2.3.3.9). Catalysed by malate synthase: aceB (CH59_1639).
6. (S)-Malate <=> Oxaloacetate. (S)-Malate + NAD+ <=> Oxaloacetate + NADH + H+ (R00342, EC 1.1.1.37). Catalysed by malate dehydrogenase: mdh (CH59_2529).

## Entner-Doudoroff pathway, glucose-6P => glyceraldehyde-3P + pyruvate (module M00008, complete in this genome)
1. beta-D-Glucose 6-phosphate => D-Glucono-1,5-lactone 6-phosphate. Reaction R02736 (zwf), as in step 1 of module M00004.
2. D-Glucono-1,5-lactone 6-phosphate => 6-Phospho-D-gluconate. Reaction R02035 (CH59_697), as in step 2 of module M00004.
3. 6-Phospho-D-gluconate => 2-Dehydro-3-deoxy-6-phospho-D-gluconate. 6-Phospho-D-gluconate <=> 2-Dehydro-3-deoxy-6-phospho-D-gluconate + H2O (R02036, EC 4.2.1.12). Catalysed by phosphogluconate dehydratase: edd (CH59_68).
4. 2-Dehydro-3-deoxy-6-phospho-D-gluconate <=> D-Glyceraldehyde 3-phosphate + Pyruvate (R05605, EC 4.1.2.14). Catalysed by 2-dehydro-3-deoxyphosphogluconate aldolase / (4S)-4-hydroxy-2-oxoglutarate aldolase: eda (CH59_4055).

## Glycine cleavage system (module M00621, complete in this genome)
1. Glycine + Lipoylprotein <=> [Protein]-S8-aminomethyldihydrolipoyllysine + CO2 (R03425, EC 1.4.4.2). Catalysed by glycine cleavage system P protein (glycine dehydrogenase): gcvP (CH59_959).
2. [Protein]-S8-aminomethyldihydrolipoyllysine + Tetrahydrofolate <=> Dihydrolipoylprotein + 5,10-Methylenetetrahydrofolate + Ammonia (R04125, EC 2.1.2.10). Catalysed by glycine cleavage system T protein (aminomethyltransferase): gcvT (CH59_957).
3. Dihydrolipoylprotein => Lipoylprotein. Dihydrolipoylprotein + NAD+ <=> Lipoylprotein + NADH + H+ (R03815, EC 1.8.1.4). Catalysed by dihydrolipoyl dehydrogenase: CH59_1864, lpdA (CH59_2631).
4. From the substrate of step 2: Glycine + Tetrahydrofolate => Ammonia + 5,10-Methylenetetrahydrofolate. Glycine + Tetrahydrofolate + NAD+ <=> 5,10-Methylenetetrahydrofolate + Ammonia + CO2 + NADH + H+ (R01221, EC 1.4.1.27). Catalysed by glycine cleavage system P protein (glycine dehydrogenase): gcvP; dihydrolipoyl dehydrogenase: CH59_1864, lpdA; glycine cleavage system T protein (aminomethyltransferase): gcvT; glycine cleavage system H protein: gcvH (CH59_958).

## Serine biosynthesis, glycerate-3P => serine (module M00020, complete in this genome)
1. 3-Phospho-D-glycerate => 3-Phosphonooxypyruvate. 3-Phospho-D-glycerate + NAD+ <=> 3-Phosphonooxypyruvate + NADH + H+ (R01513, EC 1.1.1.95). Catalysed by D-3-phosphoglycerate dehydrogenase / 2-oxoglutarate reductase: CH59_555, serA (CH59_950).
2. 3-Phosphonooxypyruvate => O-Phospho-L-serine. O-Phospho-L-serine + 2-Oxoglutarate <=> 3-Phosphonooxypyruvate + L-Glutamate (R04173, EC 2.6.1.52). Catalysed by phosphoserine aminotransferase: serC (CH59_452).
3. O-Phospho-L-serine => L-Serine. O-Phospho-L-serine + H2O <=> L-Serine + Orthophosphate (R00582, EC 3.1.3.3). Catalysed by phosphoserine phosphatase: serB (CH59_1420).

## Citrate cycle, first carbon oxidation, oxaloacetate => 2-oxoglutarate (module M00010, complete in this genome)
1. Oxaloacetate + Acetyl-CoA <=> Citrate. Reaction R00351 (gltA), as in step 1 of module M00012.
2. Citrate => Isocitrate. Reaction R01325 (acnA, acnB), as in step 2 of module M00012. Then: Reaction R01900 (acnA, acnB), as in step 3 of module M00012. Alternatively: Citrate <=> Isocitrate (R01324, EC 4.2.1.3). Catalysed by aconitate hydratase: acnA; aconitate hydratase 2 / 2-methylisocitrate dehydratase: acnB.
3. Isocitrate => 2-Oxoglutarate. Isocitrate + NADP+ <=> Oxalosuccinate + NADPH + H+ (R01899, EC 1.1.1.42). Catalysed by isocitrate dehydrogenase: icd (CH59_196). Then: Oxalosuccinate <=> 2-Oxoglutarate + CO2 (R00268, EC 1.1.1.42). Catalysed by isocitrate dehydrogenase: icd. Alternatively: Isocitrate + NADP+ <=> 2-Oxoglutarate + CO2 + NADPH + H+ (R00267, EC 1.1.1.42). Catalysed by isocitrate dehydrogenase: icd.

## Pyruvate oxidation, pyruvate => acetyl-CoA (module M00307, complete in this genome)
1. Pyruvate + Thiamin diphosphate => 2-(alpha-Hydroxyethyl)thiamine diphosphate. Pyruvate + Thiamin diphosphate <=> 2-(alpha-Hydroxyethyl)thiamine diphosphate + CO2 (R00014, EC 1.2.4.1). Catalysed by pyruvate dehydrogenase E1 component: aceE (CH59_2629).
2. 2-(alpha-Hydroxyethyl)thiamine diphosphate + Enzyme N6-(lipoyl)lysine <=> [Dihydrolipoyllysine-residue acetyltransferase] S-acetyldihydrolipoyllysine + Thiamin diphosphate (R03270, EC 1.2.4.1). Catalysed by pyruvate dehydrogenase E1 component: aceE.
3. [Dihydrolipoyllysine-residue acetyltransferase] S-acetyldihydrolipoyllysine => Acetyl-CoA + Enzyme N6-(dihydrolipoyl)lysine. Acetyl-CoA + Enzyme N6-(dihydrolipoyl)lysine <=> CoA + [Dihydrolipoyllysine-residue acetyltransferase] S-acetyldihydrolipoyllysine (R02569, EC 2.3.1.12). Catalysed by pyruvate dehydrogenase E2 component (dihydrolipoyllysine-residue acetyltransferase): aceF (CH59_2630).
- Alternative to steps 1-3: Pyruvate => Acetyl-CoA. Pyruvate + CoA + NAD+ <=> Acetyl-CoA + CO2 + NADH + H+ (R00209, EC 1.2.1.104). Catalysed by pyruvate dehydrogenase E1 component: aceE; dihydrolipoyl dehydrogenase: CH59_1864, lpdA; pyruvate dehydrogenase E2 component (dihydrolipoyllysine-residue acetyltransferase): aceF. Alternatively: 2 Reduced ferredoxin + Acetyl-CoA + CO2 + 2 H+ <=> 2 Oxidized ferredoxin + Pyruvate + CoA (R01196, EC 1.2.7.1). Catalysed by pyruvate-ferredoxin/flavodoxin oxidoreductase: nifJ (CH59_4164). Alternatively: Pyruvate + CoA + Oxidized flavodoxin <=> Acetyl-CoA + CO2 + Reduced flavodoxin (R10866, EC 1.2.8.1). Catalysed by pyruvate-ferredoxin/flavodoxin oxidoreductase: nifJ.
4. Enzyme N6-(dihydrolipoyl)lysine => Enzyme N6-(lipoyl)lysine. Enzyme N6-(dihydrolipoyl)lysine + NAD+ <=> Enzyme N6-(lipoyl)lysine + NADH + H+ (R07618, EC 1.8.1.4). Catalysed by dihydrolipoyl dehydrogenase: CH59_1864, lpdA.

## Cysteine biosynthesis, serine => cysteine (module M00021, complete in this genome)
1. L-Serine => O-Acetyl-L-serine. L-Serine + Acetyl-CoA <=> O-Acetyl-L-serine + CoA (R00586, EC 2.3.1.30). Catalysed by serine O-acetyltransferase: cysE (CH59_2163).
2. O-Acetyl-L-serine + Hydrogen sulfide => L-Cysteine. O-Acetyl-L-serine + Hydrogen sulfide <=> L-Cysteine + Acetate (R00897, EC 2.5.1.47). Catalysed by cysteine synthase: CH59_1970, CH59_2914, cysK (CH59_3077).

## Phosphate acetyltransferase-acetate kinase pathway, acetyl-CoA => acetate (module M00579, complete in this genome)
1. Acetyl-CoA <=> Acetyl phosphate. Acetyl-CoA + Orthophosphate <=> CoA + Acetyl phosphate (R00230, EC 2.3.1.8). Catalysed by phosphate acetyltransferase: pta (CH59_99).
2. Acetyl phosphate <=> Acetate. ATP + Acetate <=> ADP + Acetyl phosphate (R00315, EC 2.7.2.1). Catalysed by acetate kinase: ackA (CH59_98).

## Reductive pentose phosphate cycle (Calvin cycle) (module M00165, partly present)
1. CO2 + D-Ribulose 1,5-bisphosphate => 3-Phospho-D-glycerate. Reaction R00024. No gene is listed for this step.
2. 3-Phospho-D-glycerate <=> 3-Phospho-D-glyceroyl phosphate. Reaction R01512 (CH59_943), as in step 7 of module M00001.
3. 3-Phospho-D-glyceroyl phosphate <=> D-Glyceraldehyde 3-phosphate. Reaction R01061 (gap), as in step 6 of module M00001.
4. D-Glyceraldehyde 3-phosphate <=> Glycerone phosphate. Reaction R01015 (tpiA), as in step 5 of module M00001.
5. D-Glyceraldehyde 3-phosphate + Glycerone phosphate <=> D-Fructose 1,6-bisphosphate. Reaction R01068 (CH59_1908, fbaA), as in step 4 of module M00001.
6. D-Fructose 1,6-bisphosphate => D-Fructose 6-phosphate. D-Fructose 1,6-bisphosphate + H2O <=> D-Fructose 6-phosphate + Orthophosphate (R00762, EC 3.1.3.11). Catalysed by fructose-1,6-bisphosphatase II: glpX (CH59_2183); fructose-1,6-bisphosphatase I: CH59_2525.
7. D-Fructose 6-phosphate + D-Glyceraldehyde 3-phosphate <=> D-Erythrose 4-phosphate + D-Xylulose 5-phosphate. Reaction R01067 (CH59_2735, CH59_2736, tkt), as in step 8 of module M00004.
8. D-Erythrose 4-phosphate + Glycerone phosphate => Sedoheptulose 1,7-bisphosphate. Sedoheptulose 1,7-bisphosphate <=> Glycerone phosphate + D-Erythrose 4-phosphate (R01829, EC 4.1.2.13). Catalysed by fructose-bisphosphate aldolase, class II: CH59_1908, fbaA.
9. From the product of step 7: D-Erythrose 4-phosphate + D-Fructose 6-phosphate <=> Sedoheptulose 7-phosphate + D-Glyceraldehyde 3-phosphate. Reaction R08575 (tal), as in step 7 of module M00004.
10. From the product of step 8: Sedoheptulose 1,7-bisphosphate => Sedoheptulose 7-phosphate. Reaction R01845. No gene is listed for this step.
11. Sedoheptulose 7-phosphate + D-Glyceraldehyde 3-phosphate <=> D-Ribose 5-phosphate + D-Xylulose 5-phosphate. Reaction R01641 (CH59_2735, CH59_2736, tkt), as in step 6 of module M00004.
12. D-Ribose 5-phosphate <=> D-Ribulose 5-phosphate. Reaction R01056 (rpiA, rpiB), as in step 5 of module M00004.
13. From the product of step 11: D-Xylulose 5-phosphate <=> D-Ribulose 5-phosphate. Reaction R01529 (rpe), as in step 4 of module M00004.
14. D-Ribulose 5-phosphate => D-Ribulose 1,5-bisphosphate. Reaction R01523. No gene is listed for this step.

## Reductive citrate cycle (Arnon-Buchanan cycle) (module M00173, partly present)
1. Acetyl-CoA <=> Pyruvate. Reaction R01196 (nifJ), as in the alternative to steps 1-3 of module M00307. Alternatively: Reaction R10866 (nifJ), as in the alternative to steps 1-3 of module M00307.
2. Pyruvate => Phosphoenolpyruvate. ATP + Pyruvate + H2O <=> AMP + Phosphoenolpyruvate + Orthophosphate (R00199, EC 2.7.9.2). Catalysed by pyruvate, water dikinase: ppsA (CH59_4243).
3. Phosphoenolpyruvate => Oxaloacetate. Orthophosphate + Oxaloacetate <=> H2O + Phosphoenolpyruvate + CO2 (R00345, EC 4.1.1.31). Catalysed by phosphoenolpyruvate carboxylase: CH59_1875.
4. Oxaloacetate <=> (S)-Malate. Reaction R00342 (mdh), as in step 6 of module M00012.
5. (S)-Malate <=> Fumarate. (S)-Malate <=> Fumarate + H2O (R01082, EC 4.2.1.2). Catalysed by fumarate hydratase, class I: fumA (CH59_2714); fumarate hydratase, class II: fumC (CH59_3853).
6. Fumarate <=> Succinate. Quinone + Succinate <=> Hydroquinone + Fumarate (R02164, EC 1.3.5.1). Catalysed by succinate dehydrogenase flavoprotein subunit: sdhA (CH59_741); succinate dehydrogenase iron-sulfur subunit: sdhB (CH59_740); succinate dehydrogenase cytochrome b subunit: sdhC (CH59_743); succinate dehydrogenase membrane anchor subunit: sdhD (CH59_742); succinate dehydrogenase flavoprotein subunit: frdA (CH59_1502); succinate dehydrogenase iron-sulfur subunit: frdB (CH59_1503); succinate dehydrogenase subunit C: frdC (CH59_1504); succinate dehydrogenase subunit D: frdD (CH59_1505).
7. Succinate <=> Succinyl-CoA. ATP + Succinate + CoA <=> ADP + Orthophosphate + Succinyl-CoA (R00405, EC 6.2.1.5). Catalysed by succinyl-CoA synthetase alpha subunit: sucD (CH59_735); succinyl-CoA synthetase beta subunit: sucC (CH59_736).
8. Succinyl-CoA <=> 2-Oxoglutarate. Reaction R01197. No gene is listed for this step.
9. 2-Oxoglutarate <=> Isocitrate. Reaction R00267 (icd), as in step 3 of module M00010.
10. Isocitrate => cis-Aconitate. Reaction R01900 (acnA, acnB), as in step 3 of module M00012.
11. cis-Aconitate => Citrate. Reaction R01325 (acnA, acnB), as in step 2 of module M00012.
12. Citrate => (3S)-Citryl-CoA. Reaction R01322. No gene is listed for this step.
13. (3S)-Citryl-CoA => Oxaloacetate + Acetyl-CoA. Reaction R00354. No gene is listed for this step.

## Further reactions
- Acetyl-CoA => Malonyl-CoA. ATP + Acetyl-CoA + HCO3- <=> ADP + Orthophosphate + Malonyl-CoA (R00742, EC 6.4.1.2). Catalysed by acetyl-CoA carboxylase, biotin carboxylase subunit: accC (CH59_2413); acetyl-CoA carboxylase carboxyl transferase subunit alpha: accA (CH59_799); acetyl-CoA carboxylase carboxyl transferase subunit beta: accD (CH59_3655); acetyl-CoA carboxylase biotin carboxyl carrier protein: accB (CH59_2414).
- 3-Hydroxypropionyl-CoA => Propenoyl-CoA. 3-Hydroxypropionyl-CoA <=> Propenoyl-CoA + H2O (R03045, EC 4.2.1.17). Catalysed by 3-hydroxyacyl-CoA dehydrogenase / enoyl-CoA hydratase / 3-hydroxybutyryl-CoA epimerase: fadJ (CH59_3634); 3-hydroxyacyl-CoA dehydrogenase / enoyl-CoA hydratase / 3-hydroxybutyryl-CoA epimerase / enoyl-CoA isomerase: fadB (CH59_1700).
- Crotonoyl-CoA <=> (S)-3-Hydroxybutanoyl-CoA. (S)-3-Hydroxybutanoyl-CoA <=> Crotonoyl-CoA + H2O (R03026, EC 4.2.1.17). Catalysed by 3-hydroxyacyl-CoA dehydrogenase / enoyl-CoA hydratase / 3-hydroxybutyryl-CoA epimerase: fadJ; 3-hydroxyacyl-CoA dehydrogenase / enoyl-CoA hydratase / 3-hydroxybutyryl-CoA epimerase / enoyl-CoA isomerase: fadB.
- (S)-3-Hydroxybutanoyl-CoA <=> Acetoacetyl-CoA. (S)-3-Hydroxybutanoyl-CoA + NAD+ <=> Acetoacetyl-CoA + NADH + H+ (R01975, EC 1.1.1.35). Catalysed by 3-hydroxyacyl-CoA dehydrogenase / enoyl-CoA hydratase / 3-hydroxybutyryl-CoA epimerase: fadJ; 3-hydroxyacyl-CoA dehydrogenase / enoyl-CoA hydratase / 3-hydroxybutyryl-CoA epimerase / enoyl-CoA isomerase: fadB.
- Hydrogen peroxide => Oxygen. 2 Hydrogen peroxide <=> Oxygen + 2 H2O (R00009, EC 1.11.1.6). Catalysed by catalase: katA (CH59_637).
- Glycine => L-Serine. 5,10-Methylenetetrahydrofolate + Glycine + H2O <=> Tetrahydrofolate + L-Serine (R00945, EC 2.1.2.1). Catalysed by glycine hydroxymethyltransferase: CH59_3166.
- (S)-Malate <=> Pyruvate. (S)-Malate + NAD+ <=> Pyruvate + CO2 + NADH + H+ (R00214, EC 1.1.1.38). Catalysed by malate dehydrogenase (oxaloacetate-decarboxylating): CH59_327.
- Acetate => Acetyl-CoA. ATP + Acetate + CoA <=> AMP + Diphosphate + Acetyl-CoA (R00235, EC 6.2.1.1). Catalysed by acetyl-CoA synthetase: acs (CH59_1610).
- CO2 => Formate. CO2 + Hydrogen <=> Formate (R12754, EC 1.17.98.5). Catalysed by formate dehydrogenase (hydrogenase) / hydrogen-dependent carbon dioxide reductase: CH59_1521.
- 10-Formyltetrahydrofolate => 5,10-Methenyltetrahydrofolate. 5,10-Methenyltetrahydrofolate + H2O <=> 10-Formyltetrahydrofolate + H+ (R01655, EC 3.5.4.9). Catalysed by methylenetetrahydrofolate dehydrogenase (NADP+) / methenyltetrahydrofolate cyclohydrolase: folD (CH59_3247).
- 5,10-Methenyltetrahydrofolate => 5,10-Methylenetetrahydrofolate. 5,10-Methylenetetrahydrofolate + NADP+ <=> 5,10-Methenyltetrahydrofolate + NADPH (R01220, EC 1.5.1.5). Catalysed by methylenetetrahydrofolate dehydrogenase (NADP+) / methenyltetrahydrofolate cyclohydrolase: folD.
- 5,10-Methylenetetrahydrofolate => 5-Methyltetrahydrofolate. 5-Methyltetrahydrofolate + NAD+ <=> 5,10-Methylenetetrahydrofolate + NADH + H+ (R07168, EC 1.5.1.54). Catalysed by methylenetetrahydrofolate reductase (NADH): CH59_1574, metF (CH59_2209).
- 3-Oxopropanoate => Acetyl-CoA. 3-Oxopropanoate + CoA + NAD+ <=> Acetyl-CoA + CO2 + NADH + H+ (R00705, EC 1.2.1.18, 1.2.1.27). Catalysed by malonate-semialdehyde dehydrogenase (acetylating) / methylmalonate-semialdehyde dehydrogenase: mmsA (CH59_3448).
- 3-Oxopropanoate => Acetyl-CoA. 3-Oxopropanoate + CoA + NADP+ <=> Acetyl-CoA + CO2 + NADPH + H+ (R00706, EC 1.2.1.18). Catalysed by malonate-semialdehyde dehydrogenase (acetylating) / methylmalonate-semialdehyde dehydrogenase: mmsA.
- 2-Dehydro-3-deoxy-D-gluconate => 2-Dehydro-3-deoxy-6-phospho-D-gluconate. ATP + 2-Dehydro-3-deoxy-D-gluconate <=> ADP + 2-Dehydro-3-deoxy-6-phospho-D-gluconate (R01541, EC 2.7.1.45). Catalysed by 2-dehydro-3-deoxygluconokinase: CH59_1938.
- Oxaloacetate => Phosphoenolpyruvate. ATP + Oxaloacetate <=> ADP + Phosphoenolpyruvate + CO2 (R00341, EC 4.1.1.49). Catalysed by phosphoenolpyruvate carboxykinase (ATP): pckA (CH59_2230).
- (S)-Malate <=> Pyruvate + CO2. (S)-Malate + NADP+ <=> Pyruvate + CO2 + NADPH + H+ (R00216, EC 1.1.1.40). Catalysed by malate dehydrogenase (oxaloacetate-decarboxylating)(NADP+): CH59_3036.
- D-Ribose 5-phosphate <=> 5-Phospho-alpha-D-ribose 1-diphosphate. ATP + D-Ribose 5-phosphate <=> AMP + 5-Phospho-alpha-D-ribose 1-diphosphate (R01049, EC 2.7.6.1). Catalysed by ribose-phosphate pyrophosphokinase: prs (CH59_4112).
- (Z)-But-2-ene-1,2,3-tricarboxylate <=> (2S,3R)-3-Hydroxybutane-1,2,3-tricarboxylate. (2S,3R)-3-Hydroxybutane-1,2,3-tricarboxylate <=> (Z)-But-2-ene-1,2,3-tricarboxylate + H2O (R04425, EC 4.2.1.99). Catalysed by aconitate hydratase 2 / 2-methylisocitrate dehydratase: acnB; aconitate hydratase A / 2-methylisocitrate dehydratase: acnA.
- Crotonoyl-CoA => Butanoyl-CoA. Butanoyl-CoA + NAD+ <=> Crotonoyl-CoA + NADH + H+ (R01171, EC 1.3.1.44). Catalysed by enoyl-[acyl-carrier protein] reductase / trans-2-enoyl-CoA reductase (NAD+): CH59_2061.
- 2-Oxoglutarate => Succinyl-CoA. 2-Oxoglutarate + CoA + NAD+ <=> Succinyl-CoA + CO2 + NADH + H+ (R08549, EC 1.2.1.105). Catalysed by 2-oxoglutarate dehydrogenase E1 component: sucA (CH59_739); dihydrolipoyl dehydrogenase: CH59_1864, lpdA.
- alpha-D-Glucose 6-phosphate <=> beta-D-Fructose 6-phosphate (R02740, EC 5.3.1.9). Catalysed by glucose-6-phosphate isomerase: pgi.
- L-Serine => Ammonia + Pyruvate. L-Serine <=> Pyruvate + Ammonia (R00220, EC 4.3.1.17, 4.3.1.19). Catalysed by L-serine dehydratase: CH59_3396; threonine dehydratase: ilvA (CH59_1838), CH59_2045.
- Formate => CO2. Formate + NAD+ <=> H+ + CO2 + NADH (R00519, EC 1.17.1.9). Catalysed by formate dehydrogenase major subunit: fdnG (CH59_2013), CH59_2014; formate dehydrogenase iron-sulfur subunit: fdxH (CH59_2012); formate dehydrogenase subunit gamma: CH59_2011.
- D-Gluconic acid => 6-Phospho-D-gluconate. ATP + D-Gluconic acid <=> ADP + 6-Phospho-D-gluconate (R01737, EC 2.7.1.12). Catalysed by gluconokinase: CH59_1901, CH59_75.
- Formaldehyde => Formate. S-Formylglutathione + H2O <=> Formate + Glutathione (R00527, EC 3.1.2.12). Catalysed by S-formylglutathione hydrolase: fghA (CH59_337).
- Formaldehyde => Formate. S-(Hydroxymethyl)glutathione + NAD+ <=> S-Formylglutathione + NADH + H+ (R06983, EC 1.1.1.284). Catalysed by S-(hydroxymethyl)glutathione dehydrogenase / alcohol dehydrogenase: CH59_336.
- Formaldehyde => 5,10-Methylenetetrahydromethanopterin. 5,6,7,8-Tetrahydromethanopterin + Formaldehyde <=> 5,10-Methylenetetrahydromethanopterin + H2O (R08058, EC 4.2.1.147). Catalysed by 5,6,7,8-tetrahydromethanopterin hydro-lyase: fae (CH59_2).

## Modules complete in this genome
- Serine biosynthesis, glycerate-3P => serine (M00020)
- Cysteine biosynthesis, serine => cysteine (M00021)
- Citrate cycle, first carbon oxidation, oxaloacetate => 2-oxoglutarate (M00010)
- Glyoxylate cycle (M00012)
- Glycolysis, core module involving three-carbon compounds (M00002)
- Pentose phosphate pathway (Pentose phosphate cycle) (M00004)
- PRPP biosynthesis, ribose-5P => PRPP (M00005)
- Pentose phosphate pathway, oxidative phase, glucose-6P => ribulose-5P (M00006)
- Glycolysis (Embden-Meyerhof pathway), glucose => pyruvate (M00001)
- Pentose phosphate pathway, non-oxidative phase, fructose-6P => ribose-5P (M00007)
- Entner-Doudoroff pathway, glucose-6P => glyceraldehyde-3P + pyruvate (M00008)
- Glycine cleavage system (M00621)
- Phosphate acetyltransferase-acetate kinase pathway, acetyl-CoA => acetate (M00579)
- CAM (Crassulacean acid metabolism), dark (M00168)
- Pyruvate oxidation, pyruvate => acetyl-CoA (M00307)
